One subsystem of pst_feeder (gregmedlock/psy_recon), a genome-scale metabolic model of an organism or community that the file does not name: 3 reactions and 3 genes.
The model file names no subsystems; reactions are grouped by the subsystem or pathway that their identifiers have in BiGG, VMH, KEGG or MetaCyc, so a group may be only a fragment of its pathway.

1. ATP:pyruvate 2-O-phosphotransferase, EC 2.7.1.40
   ATP + Pyruvate ⇌ ADP + Phosphoenolpyruvate + H+  (cytosol)
   Genes: PSPTO_4337

2. 2-Phospho-D-glycerate 2,3-phosphomutase, EC 5.4.2.1, 5.4.2.11, 5.4.2.12
   2-Phospho-D-glycerate ⇌ 3-Phosphoglycerate  (cytosol)
   Genes: PSPTO_5327

3. ATP:3-phospho-D-glycerate 1-phosphotransferase, EC 2.7.2.3
   ATP + 3-Phosphoglycerate ⇌ ADP + 1,3-Bisphospho-D-glycerate  (cytosol)
   Genes: PSPTO_0387

Genes: PSPTO_4337, PSPTO_0387, PSPTO_5327

Subsystem: Glycolysis / Gluconeogenesis